A KEGG organism pathway
Organism: Methylobacterium currus (Prokaryotes > Bacteria > Alphaproteobacteria > Methylobacterium)
The steps and any description are KEGG's general ones. This genome's genes are matched to them by orthology.

## Reaction sequence 1
(1) Pyruvate => (S)-2-Acetolactate. (S)-2-Acetolactate + CO2 <=> 2 Pyruvate (R00226, EC 2.2.1.6). Catalysed by acetolactate synthase I/II/III large subunit: DA075_01930, DA075_14140, DA075_20150, DA075_25845, DA075_34060; acetolactate synthase I/III small subunit: DA075_14145.
(2) (S)-2-Acetolactate <=> 3-Hydroxy-3-methyl-2-oxobutanoic acid (R05071, EC 1.1.1.86). Catalysed by ketol-acid reductoisomerase: DA075_32220.
(3) 3-Hydroxy-3-methyl-2-oxobutanoic acid => (R)-2,3-Dihydroxy-3-methylbutanoate. (R)-2,3-Dihydroxy-3-methylbutanoate + NADP+ <=> 3-Hydroxy-3-methyl-2-oxobutanoic acid + NADPH + H+ (R04440, EC 1.1.1.86). Catalysed by ketol-acid reductoisomerase: DA075_32220.
  Alternative to steps 2-3: (S)-2-Acetolactate => (R)-2,3-Dihydroxy-3-methylbutanoate. (R)-2,3-Dihydroxy-3-methylbutanoate + NADP+ <=> (S)-2-Acetolactate + NADPH + H+ (R04439, EC 1.1.1.86). Catalysed by ketol-acid reductoisomerase: DA075_32220.
(4) (R)-2,3-Dihydroxy-3-methylbutanoate => 3-Methyl-2-oxobutanoic acid. (R)-2,3-Dihydroxy-3-methylbutanoate <=> 3-Methyl-2-oxobutanoic acid + H2O (R04441, EC 4.2.1.9). Catalysed by dihydroxy-acid dehydratase: DA075_02615, ilvD (DA075_16625), ilvD (DA075_28690).
(5) 3-Methyl-2-oxobutanoic acid <=> L-Valine. L-Valine + 2-Oxoglutarate <=> 3-Methyl-2-oxobutanoic acid + L-Glutamate (R01214, EC 2.6.1.42). Catalysed by branched-chain amino acid aminotransferase: DA075_14770, DA075_15565, DA075_22240, DA075_24980.
(6) New starting compound: 2-Oxobutanoate => (S)-2-Aceto-2-hydroxybutanoate. Pyruvate + 2-Oxobutanoate <=> (S)-2-Aceto-2-hydroxybutanoate + CO2 (R08648, EC 2.2.1.6). Catalysed by acetolactate synthase I/II/III large subunit: DA075_01930, DA075_14140, DA075_20150, DA075_25845, DA075_34060; acetolactate synthase I/III small subunit: DA075_14145.
(7) (S)-2-Aceto-2-hydroxybutanoate <=> (R)-3-Hydroxy-3-methyl-2-oxopentanoate (R05069, EC 1.1.1.86). Catalysed by ketol-acid reductoisomerase: DA075_32220.
(8) (R)-3-Hydroxy-3-methyl-2-oxopentanoate => (R)-2,3-Dihydroxy-3-methylpentanoate. (R)-2,3-Dihydroxy-3-methylpentanoate + NADP+ <=> (R)-3-Hydroxy-3-methyl-2-oxopentanoate + NADPH + H+ (R05068, EC 1.1.1.86). Catalysed by ketol-acid reductoisomerase: DA075_32220.
(9) (R)-2,3-Dihydroxy-3-methylpentanoate => (S)-3-Methyl-2-oxopentanoic acid. (R)-2,3-Dihydroxy-3-methylpentanoate <=> (S)-3-Methyl-2-oxopentanoic acid + H2O (R05070, EC 4.2.1.9). Catalysed by dihydroxy-acid dehydratase: DA075_02615, ilvD.
(10) (S)-3-Methyl-2-oxopentanoic acid <=> L-Isoleucine. L-Isoleucine + 2-Oxoglutarate <=> (S)-3-Methyl-2-oxopentanoic acid + L-Glutamate (R02199, EC 2.6.1.42). Catalysed by branched-chain amino acid aminotransferase: DA075_14770, DA075_15565, DA075_22240, DA075_24980.

## Reaction sequence 2
(1) L-Aspartate => 4-Phospho-L-aspartate. ATP + L-Aspartate <=> ADP + 4-Phospho-L-aspartate (R00480, EC 2.7.2.4). Catalysed by aspartate kinase: DA075_19550.
(2) 4-Phospho-L-aspartate => L-Aspartate 4-semialdehyde. L-Aspartate 4-semialdehyde + Orthophosphate + NADP+ <=> 4-Phospho-L-aspartate + NADPH + H+ (R02291, EC 1.2.1.11). Catalysed by aspartate-semialdehyde dehydrogenase: DA075_24690.
(3) L-Aspartate 4-semialdehyde => (2S,4S)-4-Hydroxy-2,3,4,5-tetrahydrodipicolinate. L-Aspartate 4-semialdehyde + Pyruvate <=> (2S,4S)-4-Hydroxy-2,3,4,5-tetrahydrodipicolinate + H2O (R10147, EC 4.3.3.7). Catalysed by 4-hydroxy-tetrahydrodipicolinate synthase: DA075_05300, dapA (DA075_07045), DA075_09115, DA075_11020, DA075_13600, DA075_19055, DA075_23080, DA075_30920.
(4) (2S,4S)-4-Hydroxy-2,3,4,5-tetrahydrodipicolinate => 2,3,4,5-Tetrahydrodipicolinate. 2,3,4,5-Tetrahydrodipicolinate + NAD+ + H2O <=> (2S,4S)-4-Hydroxy-2,3,4,5-tetrahydrodipicolinate + NADH + H+ (R04198, EC 1.17.1.8). Catalysed by 4-hydroxy-tetrahydrodipicolinate reductase: DA075_16565. Alternatively: 2,3,4,5-Tetrahydrodipicolinate + NADP+ + H2O <=> (2S,4S)-4-Hydroxy-2,3,4,5-tetrahydrodipicolinate + NADPH + H+ (R04199, EC 1.17.1.8). Catalysed by 4-hydroxy-tetrahydrodipicolinate reductase: DA075_16565.
(5) 2,3,4,5-Tetrahydrodipicolinate => N-Succinyl-2-L-amino-6-oxoheptanedioate. Succinyl-CoA + 2,3,4,5-Tetrahydrodipicolinate + H2O <=> CoA + N-Succinyl-2-L-amino-6-oxoheptanedioate (R04365, EC 2.3.1.117). Catalysed by 2,3,4,5-tetrahydropyridine-2,6-dicarboxylate N-succinyltransferase: dapD (DA075_12645).
(6) N-Succinyl-2-L-amino-6-oxoheptanedioate => N-Succinyl-LL-2,6-diaminoheptanedioate. N-Succinyl-LL-2,6-diaminoheptanedioate + 2-Oxoglutarate <=> N-Succinyl-2-L-amino-6-oxoheptanedioate + L-Glutamate (R04475, EC 2.6.1.17). Catalysed by acetylornithine/N-succinyldiaminopimelate aminotransferase: DA075_05115; N-succinyldiaminopimelate aminotransferase: DA075_11635.
(7) N-Succinyl-LL-2,6-diaminoheptanedioate => LL-2,6-Diaminoheptanedioate. N-Succinyl-LL-2,6-diaminoheptanedioate + H2O <=> Succinate + LL-2,6-Diaminoheptanedioate (R02734, EC 3.5.1.18). Catalysed by succinyl-diaminopimelate desuccinylase: DA075_28890.
(8) LL-2,6-Diaminoheptanedioate <=> meso-2,6-Diaminoheptanedioate (R02735, EC 5.1.1.7). Catalysed by diaminopimelate epimerase: DA075_10585.
(9) meso-2,6-Diaminoheptanedioate => L-Lysine. meso-2,6-Diaminoheptanedioate <=> L-Lysine + CO2 (R00451, EC 4.1.1.20). Catalysed by diaminopimelate decarboxylase: lysA (DA075_31435).

## Reaction sequence 3 (genes listed for only part of it)
(1) L-Aspartate => 4-Phospho-L-aspartate. Reaction R00480 (DA075_19550), as in step 1 of reaction sequence 2.
(2) 4-Phospho-L-aspartate => L-Aspartate 4-semialdehyde. Reaction R02291 (DA075_24690), as in step 2 of reaction sequence 2.
(3) L-Aspartate 4-semialdehyde => L-Homoserine. L-Homoserine + NAD+ <=> L-Aspartate 4-semialdehyde + NADH + H+ (R01773, EC 1.1.1.3). Catalysed by homoserine dehydrogenase: DA075_28645. Alternatively: L-Homoserine + NADP+ <=> L-Aspartate 4-semialdehyde + NADPH + H+ (R01775, EC 1.1.1.3). Catalysed by homoserine dehydrogenase: DA075_28645.
(4) L-Homoserine => O-Succinyl-L-homoserine. Succinyl-CoA + L-Homoserine <=> CoA + O-Succinyl-L-homoserine (R01777, EC 2.3.1.46). Catalysed by homoserine O-acetyltransferase/O-succinyltransferase: DA075_11825, DA075_26670.
(5) O-Succinyl-L-homoserine => L-Cystathionine. O-Succinyl-L-homoserine + L-Cysteine <=> L-Cystathionine + Succinate (R03260, EC 2.5.1.48). Catalysed by cystathionine gamma-synthase: metB (DA075_10845), DA075_12955.
(6) From the product of step 3: L-Homoserine => O-Phospho-L-homoserine. ATP + L-Homoserine <=> ADP + O-Phospho-L-homoserine (R01771, EC 2.7.1.39). Catalysed by homoserine kinase type II: DA075_24925.
(7) O-Phospho-L-homoserine => L-Cystathionine. Reaction R13363. No gene is listed for this step.
(8) L-Cystathionine => L-Homocysteine. L-Cystathionine + H2O <=> L-Homocysteine + Ammonia + Pyruvate (R01286, EC 4.4.1.13). Catalysed by cysteine-S-conjugate beta-lyase: metC (DA075_06485), DA075_29405.
(9) L-Homocysteine => L-Methionine. 5-Methyltetrahydrofolate + L-Homocysteine <=> Tetrahydrofolate + L-Methionine (R00946, EC 2.1.1.13). Catalysed by 5-methyltetrahydrofolate--homocysteine methyltransferase: DA075_25910.

## Reaction sequence 4
(1) 5-Phospho-alpha-D-ribose 1-diphosphate => 1-(5-Phospho-D-ribosyl)-ATP. 1-(5-Phospho-D-ribosyl)-ATP + Diphosphate <=> ATP + 5-Phospho-alpha-D-ribose 1-diphosphate (R01071, EC 2.4.2.17). Catalysed by ATP phosphoribosyltransferase: DA075_16380; ATP phosphoribosyltransferase regulatory subunit: DA075_16385.
(2) 1-(5-Phospho-D-ribosyl)-ATP => Phosphoribosyl-AMP. 1-(5-Phospho-D-ribosyl)-ATP + H2O <=> Phosphoribosyl-AMP + Diphosphate (R04035, EC 3.6.1.31). Catalysed by phosphoribosyl-ATP pyrophosphohydrolase: DA075_15145.
(3) Phosphoribosyl-AMP => 5-(5-Phospho-D-ribosylaminoformimino)-1-(5-phosphoribosyl)-imidazole-4-carboxamide. Phosphoribosyl-AMP + H2O <=> 5-(5-Phospho-D-ribosylaminoformimino)-1-(5-phosphoribosyl)-imidazole-4-carboxamide (R04037, EC 3.5.4.19). Catalysed by phosphoribosyl-AMP cyclohydrolase: DA075_32705, DA075_35100, DA075_35130.
(4) 5-(5-Phospho-D-ribosylaminoformimino)-1-(5-phosphoribosyl)-imidazole-4-carboxamide <=> N-(5'-Phospho-D-1'-ribulosylformimino)-5-amino-1-(5''-phospho-D-ribosyl)-4-imidazolecarboxamide (R04640, EC 5.3.1.16). Catalysed by phosphoribosylformimino-5-aminoimidazole carboxamide ribotide isomerase: DA075_05750, DA075_15155.
(5) N-(5'-Phospho-D-1'-ribulosylformimino)-5-amino-1-(5''-phospho-D-ribosyl)-4-imidazolecarboxamide => D-erythro-1-(Imidazol-4-yl)glycerol 3-phosphate. N-(5'-Phospho-D-1'-ribulosylformimino)-5-amino-1-(5''-phospho-D-ribosyl)-4-imidazolecarboxamide + L-Glutamine <=> D-erythro-1-(Imidazol-4-yl)glycerol 3-phosphate + 1-(5'-Phosphoribosyl)-5-amino-4-imidazolecarboxamide + L-Glutamate (R04558, EC 4.3.2.10). Catalysed by imidazole glycerol-phosphate synthase subunit HisF: DA075_15150; imidazole glycerol-phosphate synthase subunit HisH: DA075_15160.
(6) D-erythro-1-(Imidazol-4-yl)glycerol 3-phosphate => 3-(Imidazol-4-yl)-2-oxopropyl phosphate. D-erythro-1-(Imidazol-4-yl)glycerol 3-phosphate <=> 3-(Imidazol-4-yl)-2-oxopropyl phosphate + H2O (R03457, EC 4.2.1.19). Catalysed by imidazoleglycerol-phosphate dehydratase: DA075_15170.
(7) 3-(Imidazol-4-yl)-2-oxopropyl phosphate => L-Histidinol phosphate. L-Histidinol phosphate + 2-Oxoglutarate <=> 3-(Imidazol-4-yl)-2-oxopropyl phosphate + L-Glutamate (R03243, EC 2.6.1.9). Catalysed by histidinol-phosphate aminotransferase: DA075_13245.
(8) L-Histidinol phosphate => L-Histidinol. L-Histidinol phosphate + H2O <=> L-Histidinol + Orthophosphate (R03013, EC 3.1.3.15). Catalysed by histidinol-phosphatase: hisN (DA075_01780).
(9) L-Histidinol => L-Histidinal. L-Histidinol + NAD+ <=> L-Histidinal + NADH + H+ (R03012, EC 1.1.1.23). Catalysed by histidinol dehydrogenase: hisD (DA075_12195).
(10) L-Histidinal => L-Histidine. L-Histidinal + H2O + NAD+ <=> L-Histidine + NADH + H+ (R01163, EC 1.1.1.23). Catalysed by histidinol dehydrogenase: hisD.

## Reaction sequence 5
(1) Chorismate => Anthranilate. Chorismate + Ammonia <=> Anthranilate + Pyruvate + H2O (R00985, EC 4.1.3.27). Catalysed by anthranilate synthase component I: trpE (DA075_03880); anthranilate synthase component II: DA075_20190. Alternatively: Chorismate + L-Glutamine <=> Anthranilate + Pyruvate + L-Glutamate (R00986, EC 4.1.3.27). Catalysed by anthranilate synthase component I: trpE; anthranilate synthase component II: DA075_20190.
(2) Anthranilate => N-(5-Phospho-D-ribosyl)anthranilate. N-(5-Phospho-D-ribosyl)anthranilate + Diphosphate <=> Anthranilate + 5-Phospho-alpha-D-ribose 1-diphosphate (R01073, EC 2.4.2.18). Catalysed by anthranilate phosphoribosyltransferase: trpD (DA075_20185).
(3) N-(5-Phospho-D-ribosyl)anthranilate <=> 1-(2-Carboxyphenylamino)-1-deoxy-D-ribulose 5-phosphate (R03509, EC 5.3.1.24). Catalysed by phosphoribosylanthranilate isomerase: DA075_22405.
(4) 1-(2-Carboxyphenylamino)-1-deoxy-D-ribulose 5-phosphate => Indoleglycerol phosphate. 1-(2-Carboxyphenylamino)-1-deoxy-D-ribulose 5-phosphate <=> Indoleglycerol phosphate + CO2 + H2O (R03508, EC 4.1.1.48). Catalysed by indole-3-glycerol phosphate synthase: DA075_20180.
(5) Indoleglycerol phosphate => L-Tryptophan. L-Serine + Indoleglycerol phosphate <=> L-Tryptophan + D-Glyceraldehyde 3-phosphate + H2O (R02722, EC 4.2.1.20). Catalysed by tryptophan synthase alpha chain: DA075_23440; tryptophan synthase beta chain: trpB (DA075_22400).

## Reaction sequence 6
(1) L-Glutamate => N-Acetyl-L-glutamate. Acetyl-CoA + L-Glutamate <=> CoA + N-Acetyl-L-glutamate (R00259, EC 2.3.1.1). Catalysed by glutamate N-acetyltransferase / amino-acid N-acetyltransferase: DA075_14340.
(2) N-Acetyl-L-glutamate => N-Acetyl-L-glutamate 5-phosphate. ATP + N-Acetyl-L-glutamate <=> ADP + N-Acetyl-L-glutamate 5-phosphate (R02649, EC 2.7.2.8). Catalysed by acetylglutamate kinase: argB (DA075_08920).
(3) N-Acetyl-L-glutamate 5-phosphate => N-Acetyl-L-glutamate 5-semialdehyde. N-Acetyl-L-glutamate 5-semialdehyde + Orthophosphate + NADP+ <=> N-Acetyl-L-glutamate 5-phosphate + NADPH + H+ (R03443, EC 1.2.1.38). Catalysed by N-acetyl-gamma-glutamyl-phosphate reductase: argC (DA075_14500), DA075_32065.
(4) N-Acetyl-L-glutamate 5-semialdehyde => N-Acetylornithine. N-Acetylornithine + 2-Oxoglutarate <=> N-Acetyl-L-glutamate 5-semialdehyde + L-Glutamate (R02283, EC 2.6.1.11). Catalysed by acetylornithine/N-succinyldiaminopimelate aminotransferase: DA075_05115.
(5) N-Acetylornithine => L-Ornithine. N-Acetylornithine + H2O <=> Acetate + L-Ornithine (R00669, EC 3.5.1.16). Catalysed by acetylornithine deacetylase: argE (DA075_02405), argE (DA075_05140), DA075_10480. Alternatively: N-Acetylornithine + L-Glutamate <=> L-Ornithine + N-Acetyl-L-glutamate (R02282, EC 2.3.1.35). Catalysed by glutamate N-acetyltransferase / amino-acid N-acetyltransferase: DA075_14340.

## Reaction sequence 7
(1) Glycerone phosphate <=> D-Glyceraldehyde 3-phosphate. D-Glyceraldehyde 3-phosphate <=> Glycerone phosphate (R01015, EC 5.3.1.1). Catalysed by triosephosphate isomerase (TIM): DA075_03890.
(2) D-Glyceraldehyde 3-phosphate <=> 3-Phospho-D-glyceroyl phosphate. D-Glyceraldehyde 3-phosphate + Orthophosphate + NAD+ <=> 3-Phospho-D-glyceroyl phosphate + NADH + H+ (R01061, EC 1.2.1.12). Catalysed by glyceraldehyde 3-phosphate dehydrogenase (phosphorylating): gap (DA075_25760).
(3) 3-Phospho-D-glyceroyl phosphate <=> 3-Phospho-D-glycerate. ATP + 3-Phospho-D-glycerate <=> ADP + 3-Phospho-D-glyceroyl phosphate (R01512, EC 2.7.2.3). Catalysed by phosphoglycerate kinase: pgk (DA075_25770).
(4) 3-Phospho-D-glycerate <=> 2-Phospho-D-glycerate. 2-Phospho-D-glycerate <=> 3-Phospho-D-glycerate (R01518, EC 5.4.2.11). Catalysed by 2,3-bisphosphoglycerate-dependent phosphoglycerate mutase: DA075_16570; 2,3-bisphosphoglycerate-dependent phosphoglycerate mutase: DA075_32180.
(5) 2-Phospho-D-glycerate <=> Phosphoenolpyruvate. 2-Phospho-D-glycerate <=> Phosphoenolpyruvate + H2O (R00658, EC 4.2.1.11). Catalysed by enolase 1/2/3: DA075_06315.
(6) Phosphoenolpyruvate => Pyruvate. ATP + Pyruvate <=> ADP + Phosphoenolpyruvate (R00200, EC 2.7.1.40). Catalysed by pyruvate kinase: pyk (DA075_07485), pyk (DA075_07725), pyk (DA075_10525).

## Reaction sequence 8
(1) D-Fructose 6-phosphate + D-Glyceraldehyde 3-phosphate <=> D-Erythrose 4-phosphate + D-Xylulose 5-phosphate (R01067, EC 2.2.1.1). Catalysed by transketolase: DA075_15010, tkt (DA075_25615), DA075_26425, DA075_26430, DA075_31965, DA075_31970.
(2) D-Erythrose 4-phosphate + D-Fructose 6-phosphate <=> Sedoheptulose 7-phosphate + D-Glyceraldehyde 3-phosphate. Sedoheptulose 7-phosphate + D-Glyceraldehyde 3-phosphate <=> D-Erythrose 4-phosphate + D-Fructose 6-phosphate (R08575, EC 2.2.1.2). Catalysed by transaldolase / glucose-6-phosphate isomerase: tal (DA075_05185).
(3) Sedoheptulose 7-phosphate + D-Glyceraldehyde 3-phosphate <=> D-Ribose 5-phosphate + D-Xylulose 5-phosphate (R01641, EC 2.2.1.1). Catalysed by transketolase: DA075_15010, tkt, DA075_26425, DA075_26430, DA075_31965, DA075_31970.
(4) D-Xylulose 5-phosphate <=> D-Ribulose 5-phosphate. D-Ribulose 5-phosphate <=> D-Xylulose 5-phosphate (R01529, EC 5.1.3.1). Catalysed by ribulose-phosphate 3-epimerase: DA075_09785.
(5) D-Ribulose 5-phosphate <=> D-Ribose 5-phosphate. D-Ribose 5-phosphate <=> D-Ribulose 5-phosphate (R01056, EC 5.3.1.6). Catalysed by ribose 5-phosphate isomerase A: DA075_21640.

## Reaction sequence 9
(1) 3-Phospho-D-glycerate <=> 3-Phosphonooxypyruvate. 3-Phospho-D-glycerate + NAD+ <=> 3-Phosphonooxypyruvate + NADH + H+ (R01513, EC 1.1.1.95). Catalysed by D-3-phosphoglycerate dehydrogenase / 2-oxoglutarate reductase: DA075_13800, DA075_14165.
(2) 3-Phosphonooxypyruvate <=> O-Phospho-L-serine. O-Phospho-L-serine + 2-Oxoglutarate <=> 3-Phosphonooxypyruvate + L-Glutamate (R04173, EC 2.6.1.52). Catalysed by phosphoserine aminotransferase: DA075_14170.
(3) O-Phospho-L-serine => L-Serine. O-Phospho-L-serine + H2O <=> L-Serine + Orthophosphate (R00582, EC 3.1.3.3). Catalysed by phosphoserine phosphatase: serB (DA075_26835).

## Reaction sequence 10
(1) Oxaloacetate + Acetyl-CoA => Citrate. Citrate + CoA <=> Acetyl-CoA + H2O + Oxaloacetate (R00351, EC 2.3.3.1). Catalysed by citrate synthase: gltA (DA075_13390), DA075_23620.
(2) Citrate => Isocitrate. Citrate <=> cis-Aconitate + H2O (R01325, EC 4.2.1.3). Catalysed by aconitate hydratase: acnA (DA075_31595). Then: Isocitrate <=> cis-Aconitate + H2O (R01900, EC 4.2.1.3). Catalysed by aconitate hydratase: acnA. Alternatively: Citrate <=> Isocitrate (R01324, EC 4.2.1.3). Catalysed by aconitate hydratase: acnA.
(3) Isocitrate => 2-Oxoglutarate. Isocitrate + NADP+ <=> Oxalosuccinate + NADPH + H+ (R01899, EC 1.1.1.42). Catalysed by isocitrate dehydrogenase: DA075_01655. Then: Oxalosuccinate <=> 2-Oxoglutarate + CO2 (R00268, EC 1.1.1.42). Catalysed by isocitrate dehydrogenase: DA075_01655. Alternatively: Isocitrate + NADP+ <=> 2-Oxoglutarate + CO2 + NADPH + H+ (R00267, EC 1.1.1.42). Catalysed by isocitrate dehydrogenase: DA075_01655.

## Reaction sequence 11
(1) L-Glutamate => L-Glutamyl 5-phosphate. ATP + L-Glutamate <=> ADP + L-Glutamyl 5-phosphate (R00239, EC 2.7.2.11). Catalysed by glutamate 5-kinase: DA075_03225.
(2) L-Glutamyl 5-phosphate => L-Glutamate 5-semialdehyde. L-Glutamate 5-semialdehyde + Orthophosphate + NADP+ <=> L-Glutamyl 5-phosphate + NADPH + H+ (R03313, EC 1.2.1.41). Catalysed by glutamate-5-semialdehyde dehydrogenase: DA075_24035.
(3) L-Glutamate 5-semialdehyde => (S)-1-Pyrroline-5-carboxylate. L-Glutamate 5-semialdehyde <=> (S)-1-Pyrroline-5-carboxylate + H2O (R03314). Non-enzymatic.
(4) (S)-1-Pyrroline-5-carboxylate => L-Proline. L-Proline + NADP+ <=> (S)-1-Pyrroline-5-carboxylate + NADPH + H+ (R01251, EC 1.5.1.2). Catalysed by pyrroline-5-carboxylate reductase: DA075_00420.

## Reaction sequence 12
(1) Carbamoyl phosphate + L-Ornithine => L-Citrulline. Carbamoyl phosphate + L-Ornithine <=> Orthophosphate + L-Citrulline (R01398, EC 2.1.3.3). Catalysed by ornithine carbamoyltransferase: argF (DA075_05120).
(2) L-Citrulline + L-Aspartate => N-(L-Arginino)succinate. ATP + L-Citrulline + L-Aspartate <=> AMP + Diphosphate + N-(L-Arginino)succinate (R01954, EC 6.3.4.5). Catalysed by argininosuccinate synthase: DA075_24645.
(3) N-(L-Arginino)succinate => L-Arginine + Fumarate. N-(L-Arginino)succinate <=> Fumarate + L-Arginine (R01086, EC 4.3.2.1). Catalysed by argininosuccinate lyase: argH (DA075_16515).

## Reaction sequence 13
(1) L-Serine => O-Acetyl-L-serine. L-Serine + Acetyl-CoA <=> O-Acetyl-L-serine + CoA (R00586, EC 2.3.1.30). Catalysed by serine O-acetyltransferase: cysE (DA075_22765), DA075_25315, DA075_25360, cysE (DA075_30940).
(2) O-Acetyl-L-serine + Hydrogen sulfide => L-Cysteine. O-Acetyl-L-serine + Hydrogen sulfide <=> L-Cysteine + Acetate (R00897, EC 2.5.1.47). Catalysed by cysteine synthase: cysK (DA075_00250), DA075_15865, DA075_28580.

## Reaction sequence 14 (genes listed for only part of it)
(1) Phosphoenolpyruvate + D-Erythrose 4-phosphate => 2-Dehydro-3-deoxy-D-arabino-heptonate 7-phosphate. Phosphoenolpyruvate + D-Erythrose 4-phosphate + H2O <=> 2-Dehydro-3-deoxy-D-arabino-heptonate 7-phosphate + Orthophosphate (R01826, EC 2.5.1.54). Catalysed by 3-deoxy-7-phosphoheptulonate synthase: DA075_21600.
(2) 2-Dehydro-3-deoxy-D-arabino-heptonate 7-phosphate => 3-Dehydroquinate. Reaction R03083. No gene is listed for this step.
(3) 3-Dehydroquinate => 3-Dehydroshikimate. 3-Dehydroquinate <=> 3-Dehydroshikimate + H2O (R03084, EC 4.2.1.10). Catalysed by 3-dehydroquinate dehydratase II: aroQ (DA075_02885), DA075_25270.
(4) 3-Dehydroshikimate => Shikimate. Shikimate + NADP+ <=> 3-Dehydroshikimate + NADPH + H+ (R02413, EC 1.1.1.25). Catalysed by shikimate dehydrogenase: DA075_12320.
(5) Shikimate => Shikimate 3-phosphate. Reaction R02412. No gene is listed for this step.
(6) Shikimate 3-phosphate => 5-O-(1-Carboxyvinyl)-3-phosphoshikimate. Phosphoenolpyruvate + Shikimate 3-phosphate <=> Orthophosphate + 5-O-(1-Carboxyvinyl)-3-phosphoshikimate (R03460, EC 2.5.1.19). Catalysed by 3-phosphoshikimate 1-carboxyvinyltransferase: aroA (DA075_20650).
(7) 5-O-(1-Carboxyvinyl)-3-phosphoshikimate => Chorismate. 5-O-(1-Carboxyvinyl)-3-phosphoshikimate <=> Chorismate + Orthophosphate (R01714, EC 4.2.3.5). Catalysed by chorismate synthase: DA075_29870.

## Reaction sequence 15 (genes listed for only part of it)
(1) Pyruvate => (R)-2-Methylmalate. Reaction R07399. No gene is listed for this step.
(2) (R)-2-Methylmalate => 2-Methylmaleate. (R)-2-Methylmalate <=> 2-Methylmaleate + H2O (R03896, EC 4.2.1.35). Catalysed by 3-isopropylmalate/(R)-2-methylmalate dehydratase large subunit: leuC (DA075_09395), leuC (DA075_17615); 3-isopropylmalate/(R)-2-methylmalate dehydratase small subunit: leuD (DA075_05070), leuD (DA075_09400).
(3) 2-Methylmaleate => D-erythro-3-Methylmalate. 2-Methylmaleate + H2O <=> D-erythro-3-Methylmalate (R03898, EC 4.2.1.35). Catalysed by 3-isopropylmalate/(R)-2-methylmalate dehydratase large subunit: leuC; 3-isopropylmalate/(R)-2-methylmalate dehydratase small subunit: leuD.
(4) D-erythro-3-Methylmalate => 2-Oxobutanoate. 2-Oxobutanoate + CO2 + NADH + H+ <=> D-erythro-3-Methylmalate + NAD+ (R00994, EC 1.1.1.85). Catalysed by 3-isopropylmalate dehydrogenase: DA075_14485, leuB (DA075_24670).

## Further reactions
  N-Acetyl-L-citrulline => L-Citrulline. N-Acetyl-L-citrulline + H2O <=> Acetate + L-Citrulline (R09107, EC 3.5.1.16). Catalysed by acetylornithine deacetylase: argE, DA075_10480.
  L-Threonine => 2-Oxobutanoate. L-Threonine <=> 2-Oxobutanoate + Ammonia (R00996, EC 4.3.1.19). Catalysed by threonine dehydratase: ilvA (DA075_08785), DA075_13640.
  L-Methionine => S-Adenosyl-L-methionine. Orthophosphate + Diphosphate + S-Adenosyl-L-methionine <=> ATP + L-Methionine + H2O (R00177, EC 2.5.1.6). Catalysed by S-adenosylmethionine synthetase: DA075_22670.
  L-Arginine => L-Ornithine + Urea. L-Arginine + H2O <=> L-Ornithine + Urea (R00551, EC 3.5.3.1). Catalysed by arginase: rocF (DA075_05455).
  O-Phospho-L-homoserine => L-Threonine. O-Phospho-L-homoserine + H2O <=> L-Threonine + Orthophosphate (R01466, EC 4.2.3.1). Catalysed by threonine synthase: DA075_10535.
  D-Fructose 1,6-bisphosphate <=> D-Glyceraldehyde 3-phosphate. D-Fructose 1,6-bisphosphate <=> Glycerone phosphate + D-Glyceraldehyde 3-phosphate (R01068, EC 4.1.2.13). Catalysed by fructose-bisphosphate aldolase, class II: DA075_25775.
  Prephenate => Phenylpyruvate. Prephenate <=> Phenylpyruvate + H2O + CO2 (R01373, EC 4.2.1.51, 4.2.1.91). Catalysed by cyclohexadienyl dehydratase: DA075_26405, DA075_27300; prephenate dehydratase: DA075_21655.
  Phenylpyruvate => L-Phenylalanine. L-Phenylalanine + 2-Oxoglutarate <=> Phenylpyruvate + L-Glutamate (R00694, EC 2.6.1.1, 2.6.1.9). Catalysed by aspartate aminotransferase: DA075_23685; histidinol-phosphate aminotransferase: DA075_13245.
  Prephenate => 3-(4-Hydroxyphenyl)pyruvate. Prephenate + NAD+ <=> 3-(4-Hydroxyphenyl)pyruvate + CO2 + NADH + H+ (R01728, EC 1.3.1.12). Catalysed by cyclohexadieny/prephenate dehydrogenase: DA075_13240; prephenate dehydrogenase: DA075_09520.
  3-(4-Hydroxyphenyl)pyruvate => L-Tyrosine. L-Tyrosine + 2-Oxoglutarate <=> 3-(4-Hydroxyphenyl)pyruvate + L-Glutamate (R00734, EC 2.6.1.1, 2.6.1.9). Catalysed by aspartate aminotransferase: DA075_23685; histidinol-phosphate aminotransferase: DA075_13245.
  L-Arogenate => L-Tyrosine. L-Arogenate + NAD+ <=> L-Tyrosine + CO2 + NADH + H+ (R00732, EC 1.3.1.43). Catalysed by cyclohexadieny/prephenate dehydrogenase: DA075_13240.
  L-Arogenate => L-Phenylalanine. L-Arogenate <=> L-Phenylalanine + H2O + CO2 (R00691, EC 4.2.1.51, 4.2.1.91). Catalysed by cyclohexadienyl dehydratase: DA075_26405, DA075_27300; prephenate dehydratase: DA075_21655.
  D-Ribose 5-phosphate => 5-Phospho-alpha-D-ribose 1-diphosphate. ATP + D-Ribose 5-phosphate <=> AMP + 5-Phospho-alpha-D-ribose 1-diphosphate (R01049, EC 2.7.6.1). Catalysed by ribose-phosphate pyrophosphokinase: DA075_22460.
  3-Methyl-2-oxobutanoic acid => alpha-Isopropylmalate. alpha-Isopropylmalate + CoA <=> Acetyl-CoA + 3-Methyl-2-oxobutanoic acid + H2O (R01213, EC 2.3.3.13). Catalysed by 2-isopropylmalate synthase: DA075_29415.
  alpha-Isopropylmalate => (2R,3S)-3-Isopropylmalate. (2R,3S)-3-Isopropylmalate <=> alpha-Isopropylmalate (R10170, EC 4.2.1.33). Catalysed by 3-isopropylmalate/(R)-2-methylmalate dehydratase large subunit: leuC; 3-isopropylmalate/(R)-2-methylmalate dehydratase small subunit: leuD.
  (2R,3S)-3-Isopropylmalate => 4-Methyl-2-oxopentanoate. (2R,3S)-3-Isopropylmalate + NAD+ <=> 4-Methyl-2-oxopentanoate + CO2 + NADH + H+ (R10052, EC 1.1.1.85). Catalysed by 3-isopropylmalate dehydrogenase: DA075_14485, leuB.
  L-Aspartate <=> Oxaloacetate. L-Aspartate + 2-Oxoglutarate <=> Oxaloacetate + L-Glutamate (R00355, EC 2.6.1.1). Catalysed by aspartate aminotransferase: DA075_23685.
  L-Glutamate => L-Glutamine. ATP + L-Glutamate + Ammonia <=> ADP + Orthophosphate + L-Glutamine (R00253, EC 6.3.1.2). Catalysed by glutamine synthetase: glnA (DA075_02165), DA075_15575, DA075_32975.
  L-Glutamine => L-Glutamate. 2 L-Glutamate + NADP+ <=> L-Glutamine + 2-Oxoglutarate + NADPH + H+ (R00114, EC 1.4.1.13). Catalysed by glutamate synthase (NADPH) large chain: DA075_03155; glutamate synthase (NADPH) small chain: gltD (DA075_03165).
  L-Threonine <=> Glycine. L-Threonine <=> Glycine + Acetaldehyde (R00751, EC 4.1.2.48). Catalysed by threonine aldolase: DA075_03150.
  Glycine <=> L-Serine. 5,10-Methylenetetrahydrofolate + Glycine + H2O <=> Tetrahydrofolate + L-Serine (R00945, EC 2.1.2.1). Catalysed by glycine hydroxymethyltransferase: DA075_00460, glyA (DA075_15275).
  L-Serine => Pyruvate. L-Serine <=> Pyruvate + Ammonia (R00220, EC 4.3.1.19). Catalysed by threonine dehydratase: ilvA, DA075_13640.
  L-Ornithine => L-Proline. L-Ornithine <=> L-Proline + Ammonia (R00671, EC 4.3.1.12). Catalysed by ornithine cyclodeaminase: DA075_05460.
  (S)-1-Pyrroline-5-carboxylate => L-Proline. L-Proline + NAD+ <=> (S)-1-Pyrroline-5-carboxylate + NADH + H+ (R01248, EC 1.5.1.2). Catalysed by pyrroline-5-carboxylate reductase: DA075_00420.
  O-Phospho-L-serine => L-Cysteine. O-Phospho-L-serine + Hydrogen sulfide <=> L-Cysteine + Orthophosphate (R07274, EC 2.5.1.47). Catalysed by cysteine synthase: cysK, DA075_15865, DA075_28580.
  L-Histidinol => L-Histidine. L-Histidinol + 2 NAD+ + H2O <=> L-Histidine + 2 NADH + 2 H+ (R01158, EC 1.1.1.23). Catalysed by histidinol dehydrogenase: hisD.
  L-Leucine <=> 4-Methyl-2-oxopentanoate. L-Leucine + 2-Oxoglutarate <=> 4-Methyl-2-oxopentanoate + L-Glutamate (R01090, EC 2.6.1.42). Catalysed by branched-chain amino acid aminotransferase: DA075_14770, DA075_15565, DA075_22240, DA075_24980.

The pathway described above: Biosynthesis of amino acids - Methylobacterium currus
KEGG pathway mee01230
Class: Pathway map

## Modules complete in this genome
  Valine/isoleucine biosynthesis, pyruvate => valine / 2-oxobutanoate => isoleucine (M00019)
  Serine biosynthesis, glycerate-3P => serine (M00020)
  Cysteine biosynthesis, serine => cysteine (M00021)
  Tryptophan biosynthesis, chorismate => tryptophan (M00023)
  Histidine biosynthesis, PRPP => histidine (M00026)
  Ornithine biosynthesis, glutamate => ornithine (M00028)
  Citrate cycle, first carbon oxidation, oxaloacetate => 2-oxoglutarate (M00010)
  Glycolysis, core module involving three-carbon compounds (M00002)
  PRPP biosynthesis, ribose-5P => PRPP (M00005)
  Pentose phosphate pathway, non-oxidative phase, fructose-6P => ribose-5P (M00007)
  Proline biosynthesis, glutamate => proline (M00015)
  Lysine biosynthesis, succinyl-DAP pathway, aspartate => lysine (M00016)
  Methionine biosynthesis, aspartate => homoserine => methionine (M00017)
  Threonine biosynthesis, aspartate => homoserine => threonine (M00018)
  Isoleucine biosynthesis, threonine => 2-oxobutanoate => isoleucine (M00570)
  Leucine biosynthesis, 2-oxoisovalerate => 2-oxoisocaproate (M00432)
  Arginine biosynthesis, ornithine => arginine (M00844)
